Path2Models BMID000000141892: Pyrimidine metabolism
Organism: Buchnera aphidicola subsp. Acyrthosiphon pisum (strain Tuc7)
32 reactions and 45 genes.
The model assigns no subsystems; reactions are grouped by the KEGG pathway of their KEGG reaction, so a group may be only a fragment of its pathway. Arrows are two-way because the pipeline did not curate directions.

1. ATP:UMP phosphotransferase (MNXR56029_i), EC 2.7.4.14, 2.7.4.22, 2.7.4.25, 2.7.4.4
   UDP + ADP <-> ATP + UMP(2-)  (intracellular)
   Genes: BUAPTUC7_230
   KEGG R00158

2. orotidine-5'-phosphate carboxy-lyase (UMP-forming) (MNXR3967_i), EC 4.1.1.23
   H(+) + orotidine 5'-phosphate(3-) <-> CO(2) + UMP(2-)  (intracellular)
   Genes: BUAPTUC7_267 or MetaCyc_BU270_MONOMER
   KEGG R00965

3. (S)-dihydroorotate:fumarate oxidoreductase (MNXR9364_i), EC 1.3.98.1
   orotate + succinate(2-) <-> (S)-dihydroorotate + fumarate(2-)  (intracellular)
   Genes: BUAPTUC7_356
   KEGG R01867

4. (S)-dihydroorotate amidohydrolase (MNXR1576_i), EC 3.5.2.3
   H2O + (S)-dihydroorotate <-> H(+) + N-carbamoyl-L-aspartate(2-)  (intracellular)
   Genes: BUAPTUC7_329 or MetaCyc_BU334_MONOMER
   KEGG R01993

5. carbamoyl-phosphate:L-aspartate carbamoyltransferase (MNXR856_i), EC 2.1.3.2
   H(+) + N-carbamoyl-L-aspartate(2-) + phosphate <-> carbamoyl phosphate(2-) + L-aspartate(1-)  (intracellular)
   Genes: BUAPTUC7_363 or BUAPTUC7_364 or MetaCyc_BU369_MONOMER or MetaCyc_BU370_MONOMER
   KEGG R01397

6. hydrogen-carbonate:L-glutamine amido-ligase (ADP-forming, carbamate-phosphorylating) (MNXR33037_i), EC 6.3.5.5
   H2O + 2 ATP + L-glutamine zwitterion + bicarbonate <-> 2 H(+) + carbamoyl phosphate(2-) + 2 ADP + L-glutamate + phosphate  (intracellular)
   Genes: BUAPTUC7_143 or BUAPTUC7_144 or MetaCyc_BU144_MONOMER or MetaCyc_BU145_MONOMER
   KEGG R00575

7. UTP:L-glutamine amido-ligase (ADP-forming) (MNXR32700_i), EC 6.3.4.2
   2 H(+) + CTP(3-) + ADP + L-glutamate + phosphate <-> UTP (3-) + H2O + ATP + L-glutamine zwitterion  (intracellular)
   Genes: BUAPTUC7_410 or MetaCyc_BU416_MONOMER
   KEGG R00573

8. UTP:RNA uridylyltransferase (MNXR59158_i), EC 2.7.7.48, 2.7.7.52, 2.7.7.6
   diphosphate(3-) + A 3'-phosphopolynucleotide <-> UTP (3-) + A 3'-phosphopolynucleotide  (intracellular)
   Genes: BUAPTUC7_033 or BUAPTUC7_034 or BUAPTUC7_493
   KEGG R00443

9. polyribonucleotide:phosphate uridylyltransferase (MNXR59153_i), EC 2.7.7.8
   UDP + A 3'-phosphopolynucleotide <-> A 3'-phosphopolynucleotide + phosphate  (intracellular)
   Genes: BUAPTUC7_367
   KEGG R00438

10. CTP:RNA cytidylyltransferase (DNA-directed) (MNXR59157_i), EC 2.7.7.48, 2.7.7.6
   A 3'-phosphopolynucleotide + CTP(3-) <-> diphosphate(3-) + A 3'-phosphopolynucleotide  (intracellular)
   Genes: BUAPTUC7_033 or BUAPTUC7_034 or BUAPTUC7_493
   KEGG R00442

11. polyribonucleotide:phosphate cytidylyltransferase (MNXR59155_i), EC 2.7.7.8
   CDP + A 3'-phosphopolynucleotide <-> A 3'-phosphopolynucleotide + phosphate  (intracellular)
   Genes: BUAPTUC7_367
   KEGG R00440

12. Orotidine-5'-phosphate:diphosphate phospho-alpha-D-ribosyl-transferase (MNXR55810_i), EC 2.4.2.10
   orotate + 5-phosphoribosyl diphosphate <-> diphosphate(3-) + orotidine 5'-phosphate(3-)  (intracellular)
   Genes: BUAPTUC7_553 or MetaCyc_BU559_MONOMER
   KEGG R01870

13. Deoxycytidine triphosphate:DNA deoxynucleotidyltransferase (DNA-directed) (MNXR14584_i), EC 2.7.7.7
   diphosphate(3-) + DNA <-> dCTP(3-) + DNA  (intracellular)
   Genes: BUAPTUC7_011 or BUAPTUC7_236 or BUAPTUC7_245 or BUAPTUC7_348 or BUAPTUC7_425 or BUAPTUC7_439 or BUAPTUC7_475
   KEGG R00377

14. dCTP aminohydrolase (MNXR1475_i), EC 3.5.4.13, 3.5.4.14
   H(+) + H2O + dCTP(3-) <-> NH4(+) + dUTP(3-)  (intracellular)
   Genes: BUAPTUC7_107 or MetaCyc_BU108_MONOMER
   KEGG R02325

15. dUTP nucleotidohydrolase (MNXR1816_i), EC 3.6.1.19, 3.6.1.23
   H2O + dUTP(3-) <-> H(+) + diphosphate(3-) + dUMP  (intracellular)
   Genes: BUAPTUC7_554 or MetaCyc_BU560_MONOMER
   KEGG R02100

16. ATP:dUMP phosphotransferase (MNXR56041_i), EC 2.7.4.14, 2.7.4.22, 2.7.4.25, 2.7.4.4, 2.7.4.9, 2.7.4.-
   dUDP + ADP <-> dUMP + ATP  (intracellular)
   Genes: BUAPTUC7_347
   KEGG R02098

17. 5,10-Methylenetetrahydrofolate:dUMP C-methyltransferase (MNXR5095_i), EC 2.1.1.45
   (6R)-5,10-methylenetetrahydrofolate + dUMP <-> dTMP + dihydrofolate(2-)  (intracellular)
   Genes: BUAPTUC7_434 or MetaCyc_BU440_MONOMER
   KEGG R02101

18. ATP:dTMP phosphotransferase (MNXR55303_i), EC 2.7.4.12, 2.7.4.9
   dTDP + ADP <-> dTMP + ATP  (intracellular)
   Genes: BUAPTUC7_347 or MetaCyc_BU353_MONOMER
   KEGG R02094

19. deoxythymidine triphosphate:DNA deoxynucleotidyltransferase (DNA-directed) (MNXR14585_i), EC 2.7.7.7
   diphosphate(3-) + DNA <-> dTTP(3-) + DNA  (intracellular)
   Genes: BUAPTUC7_011 or BUAPTUC7_236 or BUAPTUC7_245 or BUAPTUC7_348 or BUAPTUC7_425 or BUAPTUC7_439 or BUAPTUC7_475
   KEGG R00378

20. ATP:dTDP phosphotransferase (MNXR55761_i), EC 2.7.4.6
   H(+) + dTDP + ATP <-> dTTP(3-) + ADP  (intracellular)
   Genes: MetaCyc_BU484_MONOMER
   KEGG R02093

21. ATP:dUDP phosphotransferase (MNXR55763_i), EC 2.7.4.6
   H(+) + ATP + dUDP <-> dUTP(3-) + ADP  (intracellular)
   Genes: MetaCyc_BU484_MONOMER
   KEGG R02331

22. CTP aminohydrolase (MNXR1476_i), EC 3.5.4.13
   H(+) + H2O + CTP(3-) <-> UTP (3-) + NH4(+)  (intracellular)
   Genes: BUAPTUC7_107
   KEGG R00568

23. UTP:ammonia ligase (ADP-forming) (MNXR1317_i), EC 6.3.4.2
   2 H(+) + CTP(3-) + ADP + phosphate <-> UTP (3-) + NH4(+) + ATP  (intracellular)
   Genes: BUAPTUC7_410
   KEGG R00571

24. ATP:UDP phosphotransferase (MNXR55759_i), EC 2.7.4.6
   H(+) + UDP + ATP <-> UTP (3-) + ADP  (intracellular)
   Genes: MetaCyc_BU484_MONOMER
   KEGG R00156

25. ATP:dCDP phosphotransferase (MNXR55764_i), EC 2.7.4.6
   H(+) + ATP + dCDP <-> dCTP(3-) + ADP  (intracellular)
   Genes: MetaCyc_BU484_MONOMER
   KEGG R02326

26. (S)-dihydroorotate:quinone oxidoreductase (MNXR59294_i), EC 1.3.5.2
   orotate + a quinol <-> a quinone + (S)-dihydroorotate  (intracellular)
   Genes: BUAPTUC7_356
   KEGG R01868

27. (S)-dihydroorotate:NAD+ oxidoreductase (MNXR5700_i), EC 1.3.1.14, 1.3.3.2, 1.3.99.11
   H(+) + NADH(2-) + orotate <-> (S)-dihydroorotate + NAD(+)  (intracellular)
   Genes: BUAPTUC7_356
   KEGG R01869

28. deoxyuridine:orthophosphate 2-deoxy-D-ribosyltransferase (MNXR1813_i), EC 2.4.2.1, 2.4.2.2, 2.4.2.23, 2.4.2.4
   2'-deoxyuridine + phosphate <-> uracil + 2-deoxy-alpha-D-ribose 1-phosphate(2-)  (intracellular)
   Genes: BUAPTUC7_535
   KEGG R02484

29. ATP:CDP phosphotransferase (MNXR55760_i), EC 2.7.4.3, 2.7.4.6
   H(+) + CDP + ATP <-> CTP(3-) + ADP  (intracellular)
   Genes: MetaCyc_BU484_MONOMER
   KEGG R00570

30. 2'-Deoxyuridine 5'-diphosphate:oxidized-thioredoxin 2'-oxidoreductase (MNXR55892_i), EC 1.17.4.1
   thioredoxin + UDP <-> thioredoxin disulfide + H2O + dUDP  (intracellular)
   Genes: BUAPTUC7_176 or BUAPTUC7_177 or MetaCyc_BU178_MONOMER or MetaCyc_BU179_MONOMER
   KEGG R02018

31. NADPH:oxidized-thioredoxin oxidoreductase (MNXR5117_i), EC 1.6.4.5, 1.8.1.9
   H(+) + thioredoxin disulfide + NADPH <-> thioredoxin + NADP(+)  (intracellular)
   Genes: BUAPTUC7_308 or MetaCyc_BU314_MONOMER
   KEGG R02016

32. 2'-Deoxycytidine diphosphate:oxidized-thioredoxin 2'-oxidoreductase (MNXR55890_i), EC 1.17.4.1
   thioredoxin + CDP <-> thioredoxin disulfide + H2O + dCDP  (intracellular)
   Genes: BUAPTUC7_176 or BUAPTUC7_177 or MetaCyc_BU178_MONOMER or MetaCyc_BU179_MONOMER
   KEGG R02024